# Pantothenate and CoA biosynthesis - Streptococcus pyogenes SSI-1 (serotype M3)
KEGG pathway sps00770
Organism: Streptococcus pyogenes SSI-1 (serotype M3) (Prokaryotes > Bacteria > Bacilli > Streptococcus)
The steps and any description are KEGG's general ones. This genome's genes are matched to them by orthology.
Class: Metabolism > Metabolism of cofactors and vitamins

Coenzyme A biosynthesis, pantothenate => CoA (module M00120, complete in this genome)
(1) Pantothenate => D-4'-Phosphopantothenate. ATP + Pantothenate <=> ADP + D-4'-Phosphopantothenate (R03018, EC 2.7.1.33). Catalysed by type I pantothenate kinase: SPs1071.
(2) D-4'-Phosphopantothenate => (R)-4'-Phosphopantothenoyl-L-cysteine. CTP + D-4'-Phosphopantothenate + L-Cysteine <=> CMP + Diphosphate + (R)-4'-Phosphopantothenoyl-L-cysteine (R04231, EC 6.3.2.5). Catalysed by phosphopantothenate---cysteine ligase (CTP): SPs1061.
(3) (R)-4'-Phosphopantothenoyl-L-cysteine => Pantetheine 4'-phosphate. (R)-4'-Phosphopantothenoyl-L-cysteine <=> Pantetheine 4'-phosphate + CO2 (R03269, EC 4.1.1.36). Catalysed by phosphopantothenoylcysteine decarboxylase: SPs1062.
(4) Pantetheine 4'-phosphate <=> Dephospho-CoA. ATP + Pantetheine 4'-phosphate <=> Diphosphate + Dephospho-CoA (R03035, EC 2.7.7.3). Catalysed by pantetheine-phosphate adenylyltransferase: SPs0674.
(5) Dephospho-CoA => CoA. ATP + Dephospho-CoA <=> ADP + CoA (R00130, EC 2.7.1.24). Catalysed by dephospho-CoA kinase: SPs1506.

Further reactions
* 2-Dehydropantoate <=> (R)-Pantoate. (R)-Pantoate + NADP+ <=> 2-Dehydropantoate + NADPH + H+ (R02472, EC 1.1.1.169). Catalysed by 2-dehydropantoate 2-reductase: SPs1277.
* L-Valine <=> 3-Methyl-2-oxobutanoic acid. L-Valine + 2-Oxoglutarate <=> 3-Methyl-2-oxobutanoic acid + L-Glutamate (R01214, EC 2.6.1.42). Catalysed by branched-chain amino acid aminotransferase: SPs1227.
* CoA + Apo-[acyl-carrier protein] => Acyl-carrier protein + Adenosine 3',5'-bisphosphate. CoA + Apo-[acyl-carrier protein] <=> Adenosine 3',5'-bisphosphate + Acyl-carrier protein (R01625, EC 2.7.8.7). Catalysed by holo-[acyl-carrier protein] synthase: SPs0303.
* Pantetheine => Pantetheine 4'-phosphate. ATP + Pantetheine <=> ADP + Pantetheine 4'-phosphate (R02971, EC 2.7.1.33). Catalysed by type I pantothenate kinase: SPs1071.
* N-((R)-Pantothenoyl)-L-cysteine => (R)-4'-Phosphopantothenoyl-L-cysteine. ATP + N-((R)-Pantothenoyl)-L-cysteine <=> ADP + (R)-4'-Phosphopantothenoyl-L-cysteine (R04391, EC 2.7.1.33). Catalysed by type I pantothenate kinase: SPs1071.

Modules complete in this genome
* Coenzyme A biosynthesis, pantothenate => CoA (M00120)
